Pathway: Metabolic pathways - Neorhizobium sp. NCHU2750 (part 3 of 9)
KEGG pathway nen01100
Organism: Neorhizobium sp. NCHU2750 (Prokaryotes > Bacteria > Alphaproteobacteria > Neorhizobium)
The steps and any description are KEGG's general ones. This genome's genes are matched to them by orthology.

Molybdenum cofactor biosynthesis, GTP => molybdenum cofactor (module M00880, complete in this genome)
Step 2: (8S)-3',8-Cyclo-7,8-dihydroguanosine 5'-triphosphate <=> Precursor Z. (8S)-3',8-Cyclo-7,8-dihydroguanosine 5'-triphosphate + H2O <=> Precursor Z + Diphosphate (R11372, EC 4.6.1.17). Catalysed by cyclic pyranopterin monophosphate synthase: moaC (NCHU2750_18980).
Step 3: Precursor Z <=> Molybdopterin. Precursor Z + 2 Thiocarboxy-[sulfur-carrier protein] <=> Molybdopterin + 2 Sulfur-carrier protein (R09395, EC 2.8.1.12). Catalysed by molybdopterin synthase catalytic subunit: moaE (NCHU2750_10410).
Step 4: Molybdopterin <=> Adenylated molybdopterin. ATP + Molybdopterin <=> Diphosphate + Adenylated molybdopterin (R09726, EC 2.7.7.75). Catalysed by molybdopterin adenylyltransferase: moaB (NCHU2750_04330); molybdopterin adenylyltransferase: mogA (NCHU2750_32120).
Step 5: Adenylated molybdopterin <=> Molybdoenzyme molybdenum cofactor. Adenylated molybdopterin + Molybdate <=> Molybdoenzyme molybdenum cofactor + AMP + H2O (R09735, EC 2.10.1.1). Catalysed by molybdopterin molybdotransferase: moeA (NCHU2750_18990).

Adenine ribonucleotide biosynthesis, IMP => ADP,ATP (module M00049, complete in this genome)
Step 1: IMP <=> N6-(1,2-Dicarboxyethyl)-AMP. GTP + IMP + L-Aspartate <=> GDP + Orthophosphate + N6-(1,2-Dicarboxyethyl)-AMP (R01135, EC 6.3.4.4). Catalysed by adenylosuccinate synthase: purA (NCHU2750_03840), purA (NCHU2750_26180).
Step 2: N6-(1,2-Dicarboxyethyl)-AMP <=> AMP. N6-(1,2-Dicarboxyethyl)-AMP <=> Fumarate + AMP (R01083, EC 4.3.2.2). Catalysed by adenylosuccinate lyase: purB.
Step 3: AMP <=> ADP. ATP + AMP <=> 2 ADP (R00127, EC 2.7.4.3). Catalysed by adenylate kinase: adk (NCHU2750_13950).
Step 4: ADP <=> ATP. ATP + NDP <=> ADP + Nucleoside triphosphate (R00331, EC 2.7.4.6). Catalysed by nucleoside-diphosphate kinase: ndk.

C1-unit interconversion, prokaryotes (module M00140, complete in this genome)
Step 1: Tetrahydrofolate <=> 5,10-Methylenetetrahydrofolate. 5,10-Methylenetetrahydrofolate + Glycine + H2O <=> Tetrahydrofolate + L-Serine (R00945, EC 2.1.2.1). Catalysed by glycine hydroxymethyltransferase: glyA (NCHU2750_10970), glyA (NCHU2750_32030), glyA (NCHU2750_51060).
Step 2: 5,10-Methylenetetrahydrofolate <=> 5,10-Methenyltetrahydrofolate. 5,10-Methylenetetrahydrofolate + NADP+ <=> 5,10-Methenyltetrahydrofolate + NADPH (R01220, EC 1.5.1.5). Catalysed by methylenetetrahydrofolate dehydrogenase (NADP+) / methenyltetrahydrofolate cyclohydrolase: folD (NCHU2750_02970), folD (NCHU2750_42390).
Step 3: 5,10-Methenyltetrahydrofolate <=> 10-Formyltetrahydrofolate. 5,10-Methenyltetrahydrofolate + H2O <=> 10-Formyltetrahydrofolate + H+ (R01655, EC 3.5.4.9). Catalysed by methylenetetrahydrofolate dehydrogenase (NADP+) / methenyltetrahydrofolate cyclohydrolase: folD.
Step 4: 10-Formyltetrahydrofolate <=> Tetrahydrofolate. Tetrahydrofolate + Formate + ATP <=> ADP + Orthophosphate + 10-Formyltetrahydrofolate (R00943, EC 6.3.4.3). Catalysed by formate--tetrahydrofolate ligase: fhs (NCHU2750_23870).

Glycine cleavage system (module M00621, complete in this genome)
Step 1: Glycine + Lipoylprotein <=> [Protein]-S8-aminomethyldihydrolipoyllysine + CO2 (R03425, EC 1.4.4.2). Catalysed by glycine cleavage system P protein (glycine dehydrogenase): gcvP (NCHU2750_19650).
Step 2: [Protein]-S8-aminomethyldihydrolipoyllysine + Tetrahydrofolate <=> Dihydrolipoylprotein + 5,10-Methylenetetrahydrofolate + Ammonia (R04125, EC 2.1.2.10). Catalysed by glycine cleavage system T protein (aminomethyltransferase): gcvT (NCHU2750_19630).
Step 3: Dihydrolipoylprotein <=> Lipoylprotein. Dihydrolipoylprotein + NAD+ <=> Lipoylprotein + NADH + H+ (R03815, EC 1.8.1.4). Catalysed by dihydrolipoyl dehydrogenase: lpdA.
Step 4: From the substrate of step 2: Glycine + Tetrahydrofolate <=> Ammonia + 5,10-Methylenetetrahydrofolate. Glycine + Tetrahydrofolate + NAD+ <=> 5,10-Methylenetetrahydrofolate + Ammonia + CO2 + NADH + H+ (R01221, EC 1.4.1.27). Catalysed by glycine cleavage system P protein (glycine dehydrogenase): gcvP; dihydrolipoyl dehydrogenase: lpdA; glycine cleavage system T protein (aminomethyltransferase): gcvT; glycine cleavage system H protein: gcvH (NCHU2750_19640).

Leucine biosynthesis, 2-oxoisovalerate => 2-oxoisocaproate (module M00432, complete in this genome)
Step 1: 3-Methyl-2-oxobutanoic acid + Acetyl-CoA <=> alpha-Isopropylmalate. alpha-Isopropylmalate + CoA <=> Acetyl-CoA + 3-Methyl-2-oxobutanoic acid + H2O (R01213, EC 2.3.3.13). Catalysed by 2-isopropylmalate synthase: leuA (NCHU2750_09710), leuA (NCHU2750_23270).
Step 2: alpha-Isopropylmalate => (2R,3S)-3-Isopropylmalate. alpha-Isopropylmalate <=> 2-Isopropylmaleate + H2O (R03968, EC 4.2.1.33). Catalysed by 3-isopropylmalate/(R)-2-methylmalate dehydratase large subunit: leuC (NCHU2750_35030); 3-isopropylmalate/(R)-2-methylmalate dehydratase small subunit: leuD (NCHU2750_36920). Then: (2R,3S)-3-Isopropylmalate <=> 2-Isopropylmaleate + H2O (R04001, EC 4.2.1.33). Catalysed by 3-isopropylmalate/(R)-2-methylmalate dehydratase large subunit: leuC; 3-isopropylmalate/(R)-2-methylmalate dehydratase small subunit: leuD.
Step 3: (2R,3S)-3-Isopropylmalate <=> 4-Methyl-2-oxopentanoate. (2R,3S)-3-Isopropylmalate + NAD+ <=> (2S)-2-Isopropyl-3-oxosuccinate + NADH + H+ (R04426, EC 1.1.1.85). Catalysed by 3-isopropylmalate dehydrogenase: leuB (NCHU2750_36930), leuB (NCHU2750_42790). Then: 4-Methyl-2-oxopentanoate + CO2 <=> (2S)-2-Isopropyl-3-oxosuccinate (R01652). Non-enzymatic.

Fatty acid biosynthesis, initiation (module M00082, complete in this genome)
Step 1: Acetyl-CoA <=> Malonyl-CoA. ATP + Acetyl-CoA + HCO3- <=> ADP + Orthophosphate + Malonyl-CoA (R00742, EC 6.4.1.2). Catalysed by acetyl-CoA carboxylase, biotin carboxylase subunit: accC (NCHU2750_13440), accC (NCHU2750_43790); acetyl-CoA carboxylase carboxyl transferase subunit alpha: accA (NCHU2750_33720); acetyl-CoA carboxylase carboxyl transferase subunit beta: accD (NCHU2750_37440); acetyl-CoA carboxylase biotin carboxyl carrier protein: accB (NCHU2750_13450), accB (NCHU2750_43800); acetyl-CoA/propionyl-CoA/long-chain acyl-CoA carboxylase, biotin carboxylase, biotin carboxyl carrier protein: bccA (NCHU2750_50100).
Step 2: Malonyl-CoA <=> Malonyl-[acyl-carrier protein]. Malonyl-CoA + Acyl-carrier protein <=> CoA + Malonyl-[acyl-carrier protein] (R01626, EC 2.3.1.39). Catalysed by [acyl-carrier-protein] S-malonyltransferase: fabD (NCHU2750_10090).
Step 3: From the substrate of step 1: Acetyl-CoA <=> Acetyl-[acyl-carrier protein]. Reaction R01624. No gene is listed for this step.
Step 4: Acetyl-[acyl-carrier protein] + Malonyl-[acyl-carrier protein] <=> Acetoacetyl-[acp]. Reaction R04355 (fabB, fabF), as in step 1 of module M00083.
Alternative to steps 3-4: Acetyl-CoA + Malonyl-[acyl-carrier protein] <=> Acetoacetyl-[acp]. Acetyl-CoA + Malonyl-[acyl-carrier protein] <=> Acetoacetyl-[acp] + CoA + CO2 (R10707, EC 2.3.1.180). Catalysed by 3-oxoacyl-[acyl-carrier-protein] synthase III: fabH (NCHU2750_11100).

Lipoic acid biosynthesis, plants and bacteria, octanoyl-ACP => dihydrolipoyl-E2/H (module M00881, complete in this genome)
Step 1: Octanoyl-[acp] <=> [Lipoyl-carrier protein E2]-N6-octanoyl-L-lysine. Octanoyl-[acp] + Lipoyl-carrier protein E2 <=> [Lipoyl-carrier protein E2]-N6-octanoyl-L-lysine + Acyl-carrier protein (R12427, EC 2.3.1.181). Catalysed by lipoyl(octanoyl) transferase: lipB (NCHU2750_19430).
Step 2: [Lipoyl-carrier protein E2]-N6-octanoyl-L-lysine <=> Enzyme N6-(dihydrolipoyl)lysine. [Lipoyl-carrier protein E2]-N6-octanoyl-L-lysine + [Fe-S] cluster scaffold protein carrying a [4Fe-4S]2+ cluster + 2 S-Adenosyl-L-methionine + 2 Reduced [2Fe-2S] ferredoxin + 8 H+ <=> Enzyme N6-(dihydrolipoyl)lysine + [Fe-S] cluster scaffold protein + 2 Hydrogen sulfide + 4 Fe2+ + 2 L-Methionine + 2 5'-Deoxyadenosine + 2 Oxidized [2Fe-2S] ferredoxin (R12423, EC 2.8.1.8). Catalysed by lipoyl synthase: lipA (NCHU2750_19900).
Step 3: From the substrate of step 1: Octanoyl-[acp] <=> [Glycine cleavage system H]-N6-octanoyl-L-lysine. Octanoyl-[acp] + Glycine cleavage system H <=> [Glycine cleavage system H]-N6-octanoyl-L-lysine + Acyl-carrier protein (R12428, EC 2.3.1.181). Catalysed by lipoyl(octanoyl) transferase: lipB.
Step 4: [Glycine cleavage system H]-N6-octanoyl-L-lysine <=> Dihydrolipoylprotein. [Glycine cleavage system H]-N6-octanoyl-L-lysine + [Fe-S] cluster scaffold protein carrying a [4Fe-4S]2+ cluster + 2 S-Adenosyl-L-methionine + 2 Reduced [2Fe-2S] ferredoxin + 8 H+ <=> Dihydrolipoylprotein + [Fe-S] cluster scaffold protein + 2 Hydrogen sulfide + 4 Fe2+ + 2 L-Methionine + 2 5'-Deoxyadenosine + 2 Oxidized [2Fe-2S] ferredoxin (R12424, EC 2.8.1.8). Catalysed by lipoyl synthase: lipA.

Guanine ribonucleotide degradation, GMP => Urate (module M00959, complete in this genome)
Step 1: GMP <=> Guanosine. GMP + H2O <=> Guanosine + Orthophosphate (R01227, EC 3.1.3.5). Catalysed by 5'/3'-nucleotidase: surE; 5'-nucleotidase / UDP-sugar diphosphatase: NCHU2750_27610.
Step 2: Guanosine <=> Guanine. Guanosine + Orthophosphate <=> Guanine + alpha-D-Ribose 1-phosphate (R02147, EC 2.4.2.1). Catalysed by purine-nucleoside phosphorylase: punA; purine-nucleoside/S-methyl-5'-thioadenosine phosphorylase / adenosine deaminase: NCHU2750_22760.
Step 3: Guanine <=> Xanthine. Guanine + H2O <=> Xanthine + Ammonia (R01676, EC 3.5.4.3). Catalysed by guanine deaminase: gda (NCHU2750_24780).
Step 4: Xanthine <=> Urate. Reaction R02103 (yagR, yagS, xdhA, xdhB, yagT), as in step 7 of module M00958.

Thiamine salvage pathway, HMP/HET => TMP (module M00899, complete in this genome)
Step 1: 5-(2-Hydroxyethyl)-4-methylthiazole <=> 4-Methyl-5-(2-phosphooxyethyl)thiazole. ATP + 5-(2-Hydroxyethyl)-4-methylthiazole <=> ADP + 4-Methyl-5-(2-phosphooxyethyl)thiazole (R04448, EC 2.7.1.50). Catalysed by hydroxyethylthiazole kinase: thiM (NCHU2750_50010).
Step 2: New starting compound: 4-Amino-5-hydroxymethyl-2-methylpyrimidine <=> 4-Amino-2-methyl-5-(phosphooxymethyl)pyrimidine. ATP + 4-Amino-5-hydroxymethyl-2-methylpyrimidine <=> ADP + 4-Amino-2-methyl-5-(phosphooxymethyl)pyrimidine (R03471, EC 2.7.1.49). Catalysed by hydroxymethylpyrimidine/phosphomethylpyrimidine kinase: thiD (NCHU2750_50030).
Step 3: 4-Amino-2-methyl-5-(phosphooxymethyl)pyrimidine <=> 4-Amino-5-hydroxymethyl-2-methylpyrimidine diphosphate. ATP + 4-Amino-2-methyl-5-(phosphooxymethyl)pyrimidine <=> ADP + 4-Amino-5-hydroxymethyl-2-methylpyrimidine diphosphate (R04509, EC 2.7.4.7). Catalysed by hydroxymethylpyrimidine/phosphomethylpyrimidine kinase: thiD.
Step 4: 4-Amino-5-hydroxymethyl-2-methylpyrimidine diphosphate + 4-Methyl-5-(2-phosphooxyethyl)thiazole <=> Thiamin monophosphate. 4-Amino-5-hydroxymethyl-2-methylpyrimidine diphosphate + 4-Methyl-5-(2-phosphooxyethyl)thiazole <=> Diphosphate + Thiamin monophosphate (R03223, EC 2.5.1.3). Catalysed by thiamine-phosphate pyrophosphorylase: thiE (NCHU2750_27370), thiE (NCHU2750_50020).

Serine biosynthesis, glycerate-3P => serine (module M00020, complete in this genome)
Step 1: 3-Phospho-D-glycerate <=> 3-Phosphonooxypyruvate. 3-Phospho-D-glycerate + NAD+ <=> 3-Phosphonooxypyruvate + NADH + H+ (R01513, EC 1.1.1.95). Catalysed by D-3-phosphoglycerate dehydrogenase / 2-oxoglutarate reductase: serA (NCHU2750_26690), serA (NCHU2750_43090), serA (NCHU2750_48590), serA (NCHU2750_50520).
Step 2: 3-Phosphonooxypyruvate <=> O-Phospho-L-serine. O-Phospho-L-serine + 2-Oxoglutarate <=> 3-Phosphonooxypyruvate + L-Glutamate (R04173, EC 2.6.1.52). Catalysed by phosphoserine aminotransferase: serC (NCHU2750_26700).
Step 3: O-Phospho-L-serine <=> L-Serine. O-Phospho-L-serine + H2O <=> L-Serine + Orthophosphate (R00582, EC 3.1.3.3). Catalysed by phosphoserine phosphatase: serB (NCHU2750_20550).

Proline biosynthesis, glutamate => proline (module M00015, complete in this genome)
Step 1: L-Glutamate <=> L-Glutamyl 5-phosphate. ATP + L-Glutamate <=> ADP + L-Glutamyl 5-phosphate (R00239, EC 2.7.2.11). Catalysed by glutamate 5-kinase: proB (NCHU2750_36740).
Step 2: L-Glutamyl 5-phosphate <=> L-Glutamate 5-semialdehyde. L-Glutamate 5-semialdehyde + Orthophosphate + NADP+ <=> L-Glutamyl 5-phosphate + NADPH + H+ (R03313, EC 1.2.1.41). Catalysed by glutamate-5-semialdehyde dehydrogenase: proA (NCHU2750_36750).
Step 3: L-Glutamate 5-semialdehyde <=> (S)-1-Pyrroline-5-carboxylate. L-Glutamate 5-semialdehyde <=> (S)-1-Pyrroline-5-carboxylate + H2O (R03314). Non-enzymatic.
Step 4: (S)-1-Pyrroline-5-carboxylate <=> L-Proline. L-Proline + NADP+ <=> (S)-1-Pyrroline-5-carboxylate + NADPH + H+ (R01251, EC 1.5.1.2). Catalysed by pyrroline-5-carboxylate reductase: proC (NCHU2750_22710), proC (NCHU2750_48360).

Propanoyl-CoA metabolism, propanoyl-CoA => succinyl-CoA (module M00741, complete in this genome)
Step 1: Propanoyl-CoA <=> (S)-Methylmalonyl-CoA. ATP + Propanoyl-CoA + HCO3- <=> ADP + Orthophosphate + (S)-Methylmalonyl-CoA (R01859, EC 6.4.1.3). Catalysed by propionyl-CoA carboxylase alpha subunit: pccA (NCHU2750_38040); propionyl-CoA carboxylase beta subunit: pccB (NCHU2750_38150); acetyl-CoA/propionyl-CoA/long-chain acyl-CoA carboxylase, biotin carboxylase, biotin carboxyl carrier protein: bccA.
Step 2: (S)-Methylmalonyl-CoA <=> (R)-Methylmalonyl-CoA. (R)-Methylmalonyl-CoA <=> (S)-Methylmalonyl-CoA (R02765, EC 5.1.99.1). Catalysed by methylmalonyl-CoA/ethylmalonyl-CoA epimerase: NCHU2750_12890.
Step 3: (R)-Methylmalonyl-CoA <=> Succinyl-CoA (R00833, EC 5.4.99.2). Catalysed by methylmalonyl-CoA mutase: mutB (NCHU2750_38010).

UDP-Glc biosynthesis, Glc => UDP-Glc (module M00549, complete in this genome)
Step 1: alpha-D-Glucose <=> alpha-D-Glucose 6-phosphate. ATP + alpha-D-Glucose <=> ADP + alpha-D-Glucose 6-phosphate (R01786, EC 2.7.1.2). Catalysed by glucokinase: glk (NCHU2750_39340).
Step 2: alpha-D-Glucose 6-phosphate <=> D-Glucose 1-phosphate. D-Glucose 1-phosphate <=> alpha-D-Glucose 6-phosphate (R00959, EC 5.4.2.2). Catalysed by phosphoglucomutase: exoC (NCHU2750_28710).
Step 3: D-Glucose 1-phosphate <=> UDP-glucose. UTP + D-Glucose 1-phosphate <=> Diphosphate + UDP-glucose (R00289, EC 2.7.7.9). Catalysed by UTP--glucose-1-phosphate uridylyltransferase: NCHU2750_27730, NCHU2750_30880.

Betaine biosynthesis, choline => betaine (module M00555, complete in this genome)
Step 1: Choline <=> Betaine aldehyde. Choline + Acceptor <=> Betaine aldehyde + Reduced acceptor (R01025, EC 1.1.99.1). Catalysed by choline dehydrogenase: betA (NCHU2750_06680).
Step 2: Betaine aldehyde <=> Betaine. Betaine aldehyde + NAD+ + H2O <=> Betaine + NADH + 2 H+ (R02565, EC 1.2.1.8). Catalysed by betaine-aldehyde dehydrogenase: betB (NCHU2750_06690). Alternatively: Betaine aldehyde + NADP+ + H2O <=> Betaine + NADPH + 2 H+ (R02566, EC 1.2.1.8). Catalysed by betaine-aldehyde dehydrogenase: betB.

Phosphatidylcholine (PC) biosynthesis, PE => PC (module M00091, complete in this genome)
Step 1: Phosphatidylethanolamine <=> Phosphatidyl-N-methylethanolamine. S-Adenosyl-L-methionine + Phosphatidylethanolamine <=> S-Adenosyl-L-homocysteine + Phosphatidyl-N-methylethanolamine (R02056, EC 2.1.1.17). Catalysed by phosphatidylethanolamine/phosphatidyl-N-methylethanolamine N-methyltransferase: NCHU2750_18130, NCHU2750_40820.
Step 2: Phosphatidyl-N-methylethanolamine <=> Phosphatidyl-N-dimethylethanolamine. S-Adenosyl-L-methionine + Phosphatidyl-N-methylethanolamine <=> S-Adenosyl-L-homocysteine + Phosphatidyl-N-dimethylethanolamine (R03424, EC 2.1.1.71). Catalysed by phosphatidylethanolamine/phosphatidyl-N-methylethanolamine N-methyltransferase: NCHU2750_18130, NCHU2750_40820.
Step 3: Phosphatidyl-N-dimethylethanolamine <=> Phosphatidylcholine. S-Adenosyl-L-methionine + Phosphatidyl-N-dimethylethanolamine <=> S-Adenosyl-L-homocysteine + Phosphatidylcholine (R01320, EC 2.1.1.71). Catalysed by phosphatidylethanolamine/phosphatidyl-N-methylethanolamine N-methyltransferase: NCHU2750_18130, NCHU2750_40820.

Phosphatidylethanolamine (PE) biosynthesis, PA => PS => PE (module M00093, complete in this genome)
Step 1: Phosphatidate <=> CDP-diacylglycerol. CTP + Phosphatidate <=> Diphosphate + CDP-diacylglycerol (R01799, EC 2.7.7.41). Catalysed by phosphatidate cytidylyltransferase: cdsA (NCHU2750_20120).
Step 2: CDP-diacylglycerol <=> Phosphatidylserine. CDP-diacylglycerol + L-Serine <=> CMP + Phosphatidylserine (R01800, EC 2.7.8.8). Catalysed by CDP-diacylglycerol---serine O-phosphatidyltransferase: pssA (NCHU2750_09540).
Step 3: Phosphatidylserine <=> Phosphatidylethanolamine. Phosphatidylserine <=> Phosphatidylethanolamine + CO2 (R02055, EC 4.1.1.65). Catalysed by phosphatidylserine decarboxylase: psd (NCHU2750_09550).

Arginine biosynthesis, ornithine => arginine (module M00844, complete in this genome)
Step 1: Carbamoyl phosphate + L-Ornithine <=> L-Citrulline. Carbamoyl phosphate + L-Ornithine <=> Orthophosphate + L-Citrulline (R01398, EC 2.1.3.3). Catalysed by ornithine carbamoyltransferase: argF (NCHU2750_01040).
Step 2: L-Citrulline + L-Aspartate <=> N-(L-Arginino)succinate. ATP + L-Citrulline + L-Aspartate <=> AMP + Diphosphate + N-(L-Arginino)succinate (R01954, EC 6.3.4.5). Catalysed by argininosuccinate synthase: argG (NCHU2750_34540).
Step 3: N-(L-Arginino)succinate <=> L-Arginine + Fumarate. N-(L-Arginino)succinate <=> Fumarate + L-Arginine (R01086, EC 4.3.2.1). Catalysed by argininosuccinate lyase: argH (NCHU2750_33370), argH (NCHU2750_45390).

Cysteine biosynthesis, serine => cysteine (module M00021, complete in this genome)
Step 1: L-Serine <=> O-Acetyl-L-serine. L-Serine + Acetyl-CoA <=> O-Acetyl-L-serine + CoA (R00586, EC 2.3.1.30). Catalysed by serine O-acetyltransferase: cysE (NCHU2750_20300).
Step 2: O-Acetyl-L-serine + Hydrogen sulfide <=> L-Cysteine. O-Acetyl-L-serine + Hydrogen sulfide <=> L-Cysteine + Acetate (R00897, EC 2.5.1.47). Catalysed by cysteine synthase: cysK (NCHU2750_14530), cysK (NCHU2750_40920).

C10-C20 isoprenoid biosynthesis, bacteria (module M00364, complete in this genome)
Step 1: Dimethylallyl diphosphate + Isopentenyl diphosphate <=> Geranyl diphosphate. Dimethylallyl diphosphate + Isopentenyl diphosphate <=> Diphosphate + Geranyl diphosphate (R01658, EC 2.5.1.1). Catalysed by farnesyl diphosphate synthase: ispA (NCHU2750_35420).
Step 2: Geranyl diphosphate + Isopentenyl diphosphate <=> trans,trans-Farnesyl diphosphate. Geranyl diphosphate + Isopentenyl diphosphate <=> Diphosphate + trans,trans-Farnesyl diphosphate (R02003, EC 2.5.1.10). Catalysed by farnesyl diphosphate synthase: ispA.
Step 3: trans,trans-Farnesyl diphosphate + Isopentenyl diphosphate <=> Geranylgeranyl diphosphate. Reaction R02061. No gene is listed for this step.

Polyamine biosynthesis, arginine => ornithine => putrescine (module M00134, complete in this genome)
Step 1: L-Arginine <=> L-Ornithine. L-Arginine + H2O <=> L-Ornithine + Urea (R00551, EC 3.5.3.1). Catalysed by arginase: arcA (NCHU2750_47110), arcA (NCHU2750_55540).
Step 2: L-Ornithine <=> Putrescine. L-Ornithine <=> Putrescine + CO2 (R00670, EC 4.1.1.17). Catalysed by ornithine decarboxylase: NCHU2750_29060.

Glutathione biosynthesis, glutamate => glutathione (module M00118, complete in this genome)
Step 1: L-Glutamate <=> gamma-L-Glutamyl-L-cysteine. ATP + L-Glutamate + L-Cysteine <=> ADP + Orthophosphate + gamma-L-Glutamyl-L-cysteine (R00894, EC 6.3.2.2). Catalysed by glutamate---cysteine ligase: gshA (NCHU2750_03570).
Step 2: gamma-L-Glutamyl-L-cysteine <=> Glutathione. ATP + gamma-L-Glutamyl-L-cysteine + Glycine <=> ADP + Orthophosphate + Glutathione (R00497, EC 6.3.2.3). Catalysed by glutathione synthase: gshB (NCHU2750_40900).

CAM (Crassulacean acid metabolism), light (module M00169, complete in this genome)
Step 1: (S)-Malate <=> Pyruvate + CO2. (S)-Malate + NADP+ <=> Pyruvate + CO2 + NADPH + H+ (R00216, EC 1.1.1.40). Catalysed by malate dehydrogenase (oxaloacetate-decarboxylating)(NADP+): maeB (NCHU2750_00250), maeB (NCHU2750_17250).
Step 2: Pyruvate <=> Phosphoenolpyruvate. ATP + Pyruvate + Orthophosphate <=> AMP + Phosphoenolpyruvate + Diphosphate (R00206, EC 2.7.9.1). Catalysed by pyruvate, orthophosphate dikinase: ppdK (NCHU2750_05500).

Glycogen degradation, glycogen => glucose-6P (module M00855, complete in this genome)
Step 1: Starch <=> D-Glucose 1-phosphate. Starch + Orthophosphate <=> Amylose + D-Glucose 1-phosphate (R02111, EC 2.4.1.1). Catalysed by glycogen phosphorylase: glgP (NCHU2750_28670); 4-alpha-glucanotransferase: malQ (NCHU2750_57980); glycogen debranching enzyme: glgX (NCHU2750_28720).
Step 2: D-Glucose 1-phosphate <=> D-Glucose 6-phosphate (R08639, EC 5.4.2.2). Catalysed by phosphoglucomutase: exoC.

Proline degradation, proline => glutamate (module M00970, complete in this genome)
Step 1: L-Proline <=> (S)-1-Pyrroline-5-carboxylate. L-Proline + Quinone <=> (S)-1-Pyrroline-5-carboxylate + Hydroquinone (R01253, EC 1.5.5.2). Catalysed by RHH-type transcriptional regulator, proline utilization regulon repressor / proline dehydrogenase / delta 1-pyrroline-5-carboxylate dehydrogenase: putA (NCHU2750_41740).
Step 2: (S)-1-Pyrroline-5-carboxylate <=> L-Glutamate 5-semialdehyde. L-Glutamate 5-semialdehyde <=> (S)-1-Pyrroline-5-carboxylate + H2O (R03314). Non-enzymatic.
Step 3: L-Glutamate 5-semialdehyde <=> L-Glutamate. L-Glutamate 5-semialdehyde + NADP+ + H2O <=> L-Glutamate + NADPH + H+ (R13148, EC 1.2.1.88). Catalysed by RHH-type transcriptional regulator, proline utilization regulon repressor / proline dehydrogenase / delta 1-pyrroline-5-carboxylate dehydrogenase: putA.

GDP-L-Fuc biosynthesis, GDP-Man => GDP-L-Fuc (module M01016, complete in this genome)
Step 1: GDP-mannose <=> GDP-4-dehydro-6-deoxy-D-mannose. GDP-mannose <=> GDP-4-dehydro-6-deoxy-D-mannose + H2O (R00888, EC 4.2.1.47). Catalysed by GDPmannose 4,6-dehydratase: gmd (NCHU2750_11770).
Step 2: GDP-4-dehydro-6-deoxy-D-mannose <=> GDP-L-fucose. GDP-L-fucose + NADP+ <=> GDP-4-dehydro-6-deoxy-D-mannose + NADPH + H+ (R05692, EC 1.1.1.271). Catalysed by GDP-L-fucose synthase: fcl (NCHU2750_11780).

UDP-GlcA/GalA biosynthesis, UDP-Glc => UDP-GlcA => UDP-GalA (module M00999, complete in this genome)
Step 1: UDP-glucose <=> UDP-glucuronate. UDP-glucose + H2O + 2 NAD+ <=> UDP-glucuronate + 2 NADH + 2 H+ (R00286, EC 1.1.1.22). Catalysed by UDPglucose 6-dehydrogenase: ugdH (NCHU2750_11670).
Step 2: UDP-glucuronate <=> UDP-D-galacturonate (R01385, EC 5.1.3.6). Catalysed by UDP-glucuronate 4-epimerase: lspL (NCHU2750_39450).

UDP-Galf biosynthesis, UDP-Glc => UDP-Galf (module M01004, complete in this genome)
Step 1: UDP-glucose <=> UDP-alpha-D-galactose (R00291, EC 5.1.3.2). Catalysed by UDP-glucose 4-epimerase: galE (NCHU2750_01540), galE (NCHU2750_26440), NCHU2750_26850, galE (NCHU2750_45490).
Step 2: UDP-alpha-D-galactose <=> UDP-alpha-D-galactofuranose (R00505, EC 5.4.99.9). Catalysed by UDP-galactopyranose mutase: glf (NCHU2750_02820).

beta-Oxidation (module M00087, partly present)
Step 1: Palmitoyl-CoA <=> trans-Hexadec-2-enoyl-CoA. Palmitoyl-CoA + FAD <=> trans-Hexadec-2-enoyl-CoA + FADH2 (R01279, EC 1.3.8.7). Catalysed by acyl-CoA dehydrogenase: NCHU2750_44860.
Step 2: trans-Hexadec-2-enoyl-CoA <=> (S)-3-Hydroxyhexadecanoyl-CoA. (S)-3-Hydroxyhexadecanoyl-CoA <=> trans-Hexadec-2-enoyl-CoA + H2O (R04738, EC 4.2.1.17). Catalysed by enoyl-CoA hydratase: paaF (NCHU2750_41130); 3-hydroxyacyl-CoA dehydrogenase / enoyl-CoA hydratase / 3-hydroxybutyryl-CoA epimerase: fadJ (NCHU2750_01420).
Step 3: (S)-3-Hydroxyhexadecanoyl-CoA <=> 3-Oxopalmitoyl-CoA. (S)-3-Hydroxyhexadecanoyl-CoA + NAD+ <=> 3-Oxopalmitoyl-CoA + NADH + H+ (R04737, EC 1.1.1.35). Catalysed by 3-hydroxyacyl-CoA dehydrogenase / enoyl-CoA hydratase / 3-hydroxybutyryl-CoA epimerase: fadJ.
Step 4: 3-Oxopalmitoyl-CoA <=> Tetradecanoyl-CoA + Acetyl-CoA. Reaction R03991. No gene is listed for this step.
Step 5: Tetradecanoyl-CoA <=> trans-Tetradec-2-enoyl-CoA. Tetradecanoyl-CoA + FAD <=> trans-Tetradec-2-enoyl-CoA + FADH2 (R03990, EC 1.3.8.7). Catalysed by acyl-CoA dehydrogenase: NCHU2750_44860.
Step 6: trans-Tetradec-2-enoyl-CoA <=> (S)-3-Hydroxytetradecanoyl-CoA. (S)-3-Hydroxytetradecanoyl-CoA <=> trans-Tetradec-2-enoyl-CoA + H2O (R04740, EC 4.2.1.17). Catalysed by enoyl-CoA hydratase: paaF; 3-hydroxyacyl-CoA dehydrogenase / enoyl-CoA hydratase / 3-hydroxybutyryl-CoA epimerase: fadJ.
Step 7: (S)-3-Hydroxytetradecanoyl-CoA <=> 3-Oxotetradecanoyl-CoA. (S)-3-Hydroxytetradecanoyl-CoA + NAD+ <=> 3-Oxotetradecanoyl-CoA + NADH (R04739, EC 1.1.1.35). Catalysed by 3-hydroxyacyl-CoA dehydrogenase / enoyl-CoA hydratase / 3-hydroxybutyryl-CoA epimerase: fadJ.
Step 8: 3-Oxotetradecanoyl-CoA <=> Lauroyl-CoA + Acetyl-CoA. Reaction R03858. No gene is listed for this step.
Step 9: Lauroyl-CoA <=> 2-trans-Dodecenoyl-CoA. Lauroyl-CoA + FAD <=> 2-trans-Dodecenoyl-CoA + FADH2 (R03857, EC 1.3.8.7). Catalysed by acyl-CoA dehydrogenase: NCHU2750_44860.
Step 10: 2-trans-Dodecenoyl-CoA <=> (S)-3-Hydroxydodecanoyl-CoA. (S)-3-Hydroxydodecanoyl-CoA <=> 2-trans-Dodecenoyl-CoA + H2O (R04170, EC 4.2.1.17). Catalysed by enoyl-CoA hydratase: paaF; 3-hydroxyacyl-CoA dehydrogenase / enoyl-CoA hydratase / 3-hydroxybutyryl-CoA epimerase: fadJ.
Step 11: (S)-3-Hydroxydodecanoyl-CoA <=> 3-Oxododecanoyl-CoA. (S)-3-Hydroxydodecanoyl-CoA + NAD+ <=> 3-Oxododecanoyl-CoA + NADH + H+ (R04741, EC 1.1.1.35). Catalysed by 3-hydroxyacyl-CoA dehydrogenase / enoyl-CoA hydratase / 3-hydroxybutyryl-CoA epimerase: fadJ.
Step 12: 3-Oxododecanoyl-CoA <=> Decanoyl-CoA + Acetyl-CoA. Reaction R04742. No gene is listed for this step.
Step 13: Decanoyl-CoA <=> trans-Dec-2-enoyl-CoA. Decanoyl-CoA + FAD <=> trans-Dec-2-enoyl-CoA + FADH2 (R04754, EC 1.3.8.7). Catalysed by acyl-CoA dehydrogenase: NCHU2750_44860.
Step 14: trans-Dec-2-enoyl-CoA <=> (S)-Hydroxydecanoyl-CoA. (S)-Hydroxydecanoyl-CoA <=> trans-Dec-2-enoyl-CoA + H2O (R04744, EC 4.2.1.17). Catalysed by enoyl-CoA hydratase: paaF; 3-hydroxyacyl-CoA dehydrogenase / enoyl-CoA hydratase / 3-hydroxybutyryl-CoA epimerase: fadJ.
Step 15: (S)-Hydroxydecanoyl-CoA <=> 3-Oxodecanoyl-CoA. Reaction R04743. No gene is listed for this step.
Step 16: 3-Oxodecanoyl-CoA <=> Octanoyl-CoA + Acetyl-CoA. Reaction R03778. No gene is listed for this step.
Step 17: Octanoyl-CoA <=> trans-Oct-2-enoyl-CoA. Octanoyl-CoA + FAD <=> trans-Oct-2-enoyl-CoA + FADH2 (R03777, EC 1.3.8.7). Catalysed by acyl-CoA dehydrogenase: NCHU2750_44860.
Step 18: trans-Oct-2-enoyl-CoA <=> (S)-3-Hydroxyoctanoyl-CoA. (S)-3-Hydroxyoctanoyl-CoA <=> trans-Oct-2-enoyl-CoA + H2O (R04746, EC 4.2.1.17). Catalysed by enoyl-CoA hydratase: paaF; 3-hydroxyacyl-CoA dehydrogenase / enoyl-CoA hydratase / 3-hydroxybutyryl-CoA epimerase: fadJ.
Step 19: (S)-3-Hydroxyoctanoyl-CoA <=> 3-Oxooctanoyl-CoA. (S)-3-Hydroxyoctanoyl-CoA + NAD+ <=> 3-Oxooctanoyl-CoA + NADH + H+ (R04745, EC 1.1.1.35). Catalysed by 3-hydroxyacyl-CoA dehydrogenase / enoyl-CoA hydratase / 3-hydroxybutyryl-CoA epimerase: fadJ.
Step 20: 3-Oxooctanoyl-CoA <=> Hexanoyl-CoA + Acetyl-CoA. Reaction R04747. No gene is listed for this step.
Step 21: Hexanoyl-CoA <=> trans-Hex-2-enoyl-CoA. Hexanoyl-CoA + FAD <=> trans-Hex-2-enoyl-CoA + FADH2 (R04751, EC 1.3.8.7). Catalysed by acyl-CoA dehydrogenase: NCHU2750_44860.
Step 22: trans-Hex-2-enoyl-CoA <=> (S)-Hydroxyhexanoyl-CoA. (S)-Hydroxyhexanoyl-CoA <=> trans-Hex-2-enoyl-CoA + H2O (R04749, EC 4.2.1.17). Catalysed by enoyl-CoA hydratase: paaF; 3-hydroxyacyl-CoA dehydrogenase / enoyl-CoA hydratase / 3-hydroxybutyryl-CoA epimerase: fadJ.
Step 23: (S)-Hydroxyhexanoyl-CoA <=> 3-Oxohexanoyl-CoA. (S)-Hydroxyhexanoyl-CoA + NAD+ <=> 3-Oxohexanoyl-CoA + NADH + H+ (R04748, EC 1.1.1.35). Catalysed by 3-hydroxyacyl-CoA dehydrogenase / enoyl-CoA hydratase / 3-hydroxybutyryl-CoA epimerase: fadJ.
Step 24: 3-Oxohexanoyl-CoA <=> Butanoyl-CoA + Acetyl-CoA. Acetyl-CoA + Butanoyl-CoA <=> CoA + 3-Oxohexanoyl-CoA (R01177, EC 2.3.1.9). Catalysed by acetyl-CoA C-acetyltransferase: phbA (NCHU2750_01410), phbA (NCHU2750_35370).
Step 25: Butanoyl-CoA <=> Crotonoyl-CoA. Butanoyl-CoA + FAD <=> FADH2 + Crotonoyl-CoA (R01175, EC 1.3.8.7). Catalysed by acyl-CoA dehydrogenase: NCHU2750_44860.
Step 26: Crotonoyl-CoA <=> (S)-3-Hydroxybutanoyl-CoA. (S)-3-Hydroxybutanoyl-CoA <=> Crotonoyl-CoA + H2O (R03026, EC 4.2.1.17). Catalysed by enoyl-CoA hydratase: paaF; 3-hydroxyacyl-CoA dehydrogenase / enoyl-CoA hydratase / 3-hydroxybutyryl-CoA epimerase: fadJ.
Step 27: (S)-3-Hydroxybutanoyl-CoA <=> Acetoacetyl-CoA. (S)-3-Hydroxybutanoyl-CoA + NAD+ <=> Acetoacetyl-CoA + NADH + H+ (R01975, EC 1.1.1.35). Catalysed by 3-hydroxyacyl-CoA dehydrogenase / enoyl-CoA hydratase / 3-hydroxybutyryl-CoA epimerase: fadJ.
Step 28: Acetoacetyl-CoA <=> Acetyl-CoA. 2 Acetyl-CoA <=> CoA + Acetoacetyl-CoA (R00238, EC 2.3.1.9). Catalysed by acetyl-CoA C-acetyltransferase: phbA.

Cobalamin biosynthesis, anaerobic, uroporphyrinogen III => sirohydrochlorin => cobyrinate a,c-diamide (module M00924, partly present)
Step 1: Uroporphyrinogen III <=> Precorrin 2. 2 S-Adenosyl-L-methionine + Uroporphyrinogen III <=> 2 S-Adenosyl-L-homocysteine + Precorrin 2 (R03194, EC 2.1.1.107). Catalysed by uroporphyrin-III C-methyltransferase / precorrin-2 dehydrogenase / sirohydrochlorin ferrochelatase: cysG (NCHU2750_19730); uroporphyrin-III C-methyltransferase: cobA (NCHU2750_36540).
Step 2: Precorrin 2 <=> Sirohydrochlorin. Precorrin 2 + NAD+ <=> Sirohydrochlorin + NADH + H+ (R03947, EC 1.3.1.76). Catalysed by uroporphyrin-III C-methyltransferase / precorrin-2 dehydrogenase / sirohydrochlorin ferrochelatase: cysG.
Step 3: Sirohydrochlorin <=> Cobalt-sirohydrochlorin. Reaction R05807. No gene is listed for this step.
Step 4: Cobalt-sirohydrochlorin <=> Cobalt-factor III. Cobalt-sirohydrochlorin + S-Adenosyl-L-methionine <=> Cobalt-factor III + S-Adenosyl-L-homocysteine (R05808, EC 2.1.1.151). Catalysed by precorrin-2/cobalt-factor-2 C20-methyltransferase: cobI (NCHU2750_36470).
Step 5: Cobalt-factor III <=> Cobalt-precorrin 4. S-Adenosyl-L-methionine + Cobalt-factor III + Reduced acceptor <=> S-Adenosyl-L-homocysteine + Cobalt-precorrin 4 + Acceptor (R11580, EC 2.1.1.272). Catalysed by precorrin-3B C17-methyltransferase / cobalt-factor III methyltransferase: cobJ (NCHU2750_36480).
Step 6: Cobalt-precorrin 4 <=> Cobalt-precorrin 5A. Cobalt-precorrin 4 + S-Adenosyl-L-methionine <=> Cobalt-precorrin 5A + S-Adenosyl-L-homocysteine (R05810, EC 2.1.1.271). Catalysed by precorrin-4/cobalt-precorrin-4 C11-methyltransferase: cobM (NCHU2750_36520).
Step 7: Cobalt-precorrin 5A <=> Cobalt-precorrin 5B. Cobalt-precorrin 5A + H2O <=> Cobalt-precorrin 5B + Acetaldehyde (R07772, EC 3.7.1.12). Catalysed by cobalt-precorrin 5A hydrolase: NCHU2750_36510.
Step 8: Cobalt-precorrin 5B <=> Cobalt-precorrin 6. Cobalt-precorrin 5B + S-Adenosyl-L-methionine <=> Cobalt-precorrin 6 + S-Adenosyl-L-homocysteine (R07773, EC 2.1.1.195). Catalysed by cobalt-precorrin-5B (C1)-methyltransferase: cbiD (NCHU2750_36530).
Step 9: Cobalt-precorrin 6 <=> Cobalt-dihydro-precorrin 6. Cobalt-precorrin 6 + NADH + H+ <=> Cobalt-dihydro-precorrin 6 + NAD+ (R05812, EC 1.3.1.106). Catalysed by precorrin-6A/cobalt-precorrin-6A reductase: cobK (NCHU2750_36490).
